# Propanoate metabolism - Legionella pneumophila subsp. pneumophila Lorraine (serogroup 1)
KEGG pathway lpo00640
Organism: Legionella pneumophila subsp. pneumophila Lorraine (serogroup 1) (Prokaryotes > Bacteria > other Gammaproteobacteria > Legionella)
Projected from a reference pathway through KEGG orthologs, so not all of it need apply to this organism.
Class: Metabolism > Carbohydrate metabolism

Reactions:
* Propenoyl-CoA <=> 3-Hydroxypropionyl-CoA. 3-Hydroxypropionyl-CoA <=> Propenoyl-CoA + H2O (R03045, EC 4.2.1.17). Catalysed by 3-hydroxyacyl-CoA dehydrogenase / enoyl-CoA hydratase / 3-hydroxybutyryl-CoA epimerase: yfcX (LPO_1616).
* 3-Oxopropanoate => Acetyl-CoA. 3-Oxopropanoate + CoA + NAD+ <=> Acetyl-CoA + CO2 + NADH + H+ (R00705, EC 1.2.1.18, 1.2.1.27). Catalysed by malonate-semialdehyde dehydrogenase (acetylating) / methylmalonate-semialdehyde dehydrogenase: mmsA (LPO_0137).
* 3-Oxopropanoate => Acetyl-CoA. 3-Oxopropanoate + CoA + NADP+ <=> Acetyl-CoA + CO2 + NADPH + H+ (R00706, EC 1.2.1.18). Catalysed by malonate-semialdehyde dehydrogenase (acetylating) / methylmalonate-semialdehyde dehydrogenase: mmsA.
* Propanoyl-CoA => (S)-Methylmalonyl-CoA. ATP + Propanoyl-CoA + HCO3- <=> ADP + Orthophosphate + (S)-Methylmalonyl-CoA (R01859, EC 6.4.1.3). Catalysed by propionyl-CoA carboxylase beta subunit: LPO_2296.
* Oxaloacetate + Propanoyl-CoA <=> 2-Methylcitrate. 2-Methylcitrate + CoA <=> Propanoyl-CoA + Oxaloacetate + H2O (R00931, EC 2.3.3.5). Catalysed by 2-methylcitrate synthase: prpC (LPO_1543).
* 2-Methylcitrate => (Z)-But-2-ene-1,2,3-tricarboxylate. 2-Methylcitrate <=> (Z)-But-2-ene-1,2,3-tricarboxylate + H2O (R04424, EC 4.2.1.79). Catalysed by 2-methylcitrate dehydratase: prpD (LPO_1542).
* (2S,3R)-3-Hydroxybutane-1,2,3-tricarboxylate <=> Succinate. (2S,3R)-3-Hydroxybutane-1,2,3-tricarboxylate <=> Pyruvate + Succinate (R00409, EC 4.1.3.30). Catalysed by methylisocitrate lyase: prpB (LPO_0061).
* Propanoyl-CoA <=> Propionyladenylate. Propionyladenylate + CoA <=> AMP + Propanoyl-CoA (R00926, EC 6.2.1.1). Catalysed by acetyl-CoA synthetase: acsB (LPO_0135).
* Propionyladenylate <=> Propanoate. ATP + Propanoate <=> Diphosphate + Propionyladenylate (R01354, EC 6.2.1.1). Catalysed by acetyl-CoA synthetase: acsB.
* Propanoyl phosphate <=> Propanoyl-CoA. Propanoyl-CoA + Orthophosphate <=> Propanoyl phosphate + CoA (R00921, EC 2.3.1.8). Catalysed by phosphate acetyltransferase: pta (LPO_2822), pta (LPO_2336).
* Thiamin diphosphate + 2-Oxobutanoate => 2-(alpha-Hydroxypropyl)thiamine diphosphate. 2-Oxobutanoate + Thiamin diphosphate <=> 2-(alpha-Hydroxypropyl)thiamine diphosphate + CO2 (R10996, EC 1.2.4.4). Catalysed by 2-oxoisovalerate dehydrogenase E1 component subunit alpha: LPO_1572; 2-oxoisovalerate dehydrogenase E1 component subunit beta: LPO_1573; 2-oxoisovalerate dehydrogenase E1 component: LPO_2846.
* 2-(alpha-Hydroxypropyl)thiamine diphosphate + Enzyme N6-(lipoyl)lysine <=> Enzyme N6-(S-propyldihydrolipoyl)lysine + Thiamin diphosphate (R10997, EC 1.2.4.4). Catalysed by 2-oxoisovalerate dehydrogenase E1 component subunit alpha: LPO_1572; 2-oxoisovalerate dehydrogenase E1 component subunit beta: LPO_1573; 2-oxoisovalerate dehydrogenase E1 component: LPO_2846.
* Enzyme N6-(S-propyldihydrolipoyl)lysine => Enzyme N6-(dihydrolipoyl)lysine + Propanoyl-CoA. Propanoyl-CoA + Enzyme N6-(dihydrolipoyl)lysine <=> CoA + Enzyme N6-(S-propyldihydrolipoyl)lysine (R10998, EC 2.3.1.168). Catalysed by 2-oxoisovalerate dehydrogenase E2 component (dihydrolipoyl transacylase): odp (LPO_1574).
* Enzyme N6-(dihydrolipoyl)lysine => Enzyme N6-(lipoyl)lysine. Enzyme N6-(dihydrolipoyl)lysine + NAD+ <=> Enzyme N6-(lipoyl)lysine + NADH + H+ (R07618, EC 1.8.1.4). Catalysed by dihydrolipoyl dehydrogenase: lpd (LPO_1515).
* Propanoate <=> Propanoyl phosphate. ATP + Propanoate <=> ADP + Propanoyl phosphate (R01353, EC 2.7.2.1). Catalysed by acetate kinase: ack (LPO_2337), ackA (LPO_2823).
* beta-Alanine <=> 3-Oxopropanoate. beta-Alanine + 2-Oxoglutarate <=> 3-Oxopropanoate + L-Glutamate (R00908, EC 2.6.1.19). Catalysed by 4-aminobutyrate aminotransferase / (S)-3-amino-2-methylpropionate transaminase / 5-aminovalerate transaminase: gabT (LPO_0278).
* Acetyl-CoA => Malonyl-CoA. ATP + Acetyl-CoA + HCO3- <=> ADP + Orthophosphate + Malonyl-CoA (R00742, EC 6.4.1.2). Catalysed by acetyl-CoA carboxylase, biotin carboxylase subunit: accC (LPO_0529); acetyl-CoA carboxylase carboxyl transferase subunit alpha: accA (LPO_0864); acetyl-CoA carboxylase carboxyl transferase subunit beta: accD (LPO_1326); acetyl-CoA carboxylase biotin carboxyl carrier protein: accB (LPO_0530).
* (S)-Methylmalonate semialdehyde => Propanoyl-CoA. (S)-Methylmalonate semialdehyde + CoA + NAD+ <=> Propanoyl-CoA + CO2 + NADH + H+ (R00935, EC 1.2.1.27). Catalysed by malonate-semialdehyde dehydrogenase (acetylating) / methylmalonate-semialdehyde dehydrogenase: mmsA.
* Succinate <=> Succinyl-CoA. ATP + Succinate + CoA <=> ADP + Orthophosphate + Succinyl-CoA (R00405, EC 6.2.1.5). Catalysed by succinyl-CoA synthetase alpha subunit: sucD (LPO_0610); succinyl-CoA synthetase beta subunit: sucC (LPO_0609).

Modules complete in this genome:
* Methylcitrate cycle (M00982)
